Oscillatoria-nigro-viridis (paromita98/RECONSTRUCTION-OF-GENOME-SCALE-METABOLIC-MODEL): dTDP-alpha-D-mycaminose biosynthesis
Organism: an organism or community that the file does not name
3 reactions and 3 genes.

- Glucose-1-phosphate + TTP ⇌ PPi + dTDPglucose in the cytosol. dTTP:alpha-D-glucose-1-phosphate thymidylyltransferase (EC 2.7.7.24), no gene assigned.
- dTDPglucose → H2O + dTDP-4-oxo-6-deoxy-D-glucose in the cytosol. dTDPglucose 4,6-hydro-lyase (EC 4.2.1.46), encoded by NC_019729_1_2158096_2157059.
- L-Glutamate + dTDP-3-oxo-6-deoxy-D-glucose ⇌ 2-Oxoglutarate + dTDP-3-amino-3,6-dideoxy-D-glucose in the cytosol. dTDP-3-amino-3,6-dideoxy-alpha-D-glucopyranose:2-oxoglutarate aminotransferase (EC 2.6.1.89), encoded by NC_019729_1_4274297_4273281 or NC_019729_1_7377025_7378149.

Genes: NC_019729_1_2158096_2157059, NC_019729_1_4274297_4273281, NC_019729_1_7377025_7378149